Cardiolipin Biosynthesis CL(i-12:0/i-20:0/a-25:0/i-12:0)[rac] (PW556083)

Organism: Mus musculus
Category: Metabolic
Propagated by homology from PW500857

Reactions among these elements:
1. Dihydroxyacetone phosphate + NADH => Glycerol 3-phosphate + NAD; catalysed by Glycerol-3-phosphate dehydrogenase [NAD(+)], cytoplasmic (Gpd1)
2. Isododecanoyl-CoA + Glycerol 3-phosphate => Coenzyme A + LysoPA(i-12:0/0:0); catalysed by Glycerol-3-phosphate acyltransferase
3. LysoPA(i-12:0/0:0) + Isoeicosanoyl-CoA => PA(i-12:0/i-20:0) + Coenzyme A; catalysed by 1-Acyl-sn-glycerol-3-phosphate acyltransferase epsilon
4. Cytidine triphosphate + PA(i-12:0/i-20:0) => Pyrophosphate + CDP-DG(i-12:0/i-20:0); catalysed by Phosphatidate cytidylyltransferase 2
5. CDP-DG(i-12:0/i-20:0) + Glycerol 3-phosphate => PGP(i-12:0/i-20:0) + Cytidine monophosphate; catalysed by CDP-diacylglycerol--glycerol-3-phosphate 3-phosphatidyltransferase, mitochondrial

Proteins:
Glycerol-3-phosphate dehydrogenase [NAD(+)], cytoplasmic (Gpd1, P13707); Glycerol-3-phosphate dehydrogenase [NAD(+)], cytoplasmic (Gpd1, Q5DTS5); 1-Acyl-sn-glycerol-3-phosphate acyltransferase epsilon (Agpat5, Q9D1E8); 1-acyl-sn-glycerol-3-phosphate acyltransferase epsilon (Agpat5, Q8CGN6); Phosphatidate cytidylyltransferase 2 (Cds2, Q99L43); Phosphatidate cytidylyltransferase 2 (Cds2, Q6NSU1); CDP-diacylglycerol--glycerol-3-phosphate 3-phosphatidyltransferase, mitochondrial (Pgs1, Q8BHF7); CDP-diacylglycerol--glycerol-3-phosphate 3-phosphatidyltransferase, mitochondrial (Pgs1, Q8R4R7); Phosphatidylglycerophosphatase and protein-tyrosine phosphatase 1 (Ptpmt1, Q66GT5); Phosphatidylglycerophosphatase and protein-tyrosine phosphatase 1 (Ptpmt1, Q9D622); Glycerol-3-phosphate acyltransferase; Cardiolipin synthase

Genes in the diagram:
Gpam, Crls1

Metabolites:
CDP-DG(a-25:0/i-12:0); CDP-DG(i-12:0/i-20:0); Coenzyme A; Cytidine monophosphate; Cytidine triphosphate; Dihydroxyacetone phosphate; Glycerol 3-phosphate; Hydrogen Ion; Isododecanoyl-CoA; Isoeicosanoyl-CoA; LysoPA(i-12:0/0:0); NAD; NADH; PA(i-12:0/i-20:0); PG(16:0/16:0); PGP(i-12:0/i-20:0); Phosphate; Pyrophosphate; Water

Summary:
Cardiolipin (CL) is an important component of the inner mitochondrial membrane where it constitutes about 20% of the total lipid composition. It is essential for the optimal function of numerous enzymes that are involved in mitochondrial energy metabolism (Wikipedia). Cardiolipin biosynthesis occurs mainly in the mitochondria, but there also exists an alternative synthesis route for CDP-diacylglycerol that takes place in the endoplasmic reticulum. This second route may supplement this pathway. All membrane-localized enzymes are coloured dark green in the image. First, dihydroxyacetone phosphate (or glycerone phosphate) from glycolysis is used by the cytosolic enzyme glycerol-3-phosphate dehydrogenase [NAD(+)] to synthesize sn-glycerol 3-phosphate. Second, the mitochondrial outer membrane enzyme glycerol-3-phosphate acyltransferase esterifies an acyl-group to the sn-1 position of sn-glycerol 3-phosphate to form 1-acyl-sn-glycerol 3-phosphate (lysophosphatidic acid or LPA). Third, the enzyme 1-acyl-sn-glycerol-3-phosphate acyltransferase converts LPA into phosphatidic acid (PA or 1,2-diacyl-sn-glycerol 3-phosphate) by esterifying an acyl-group to the sn-2 position of the glycerol backbone. PA is then transferred to the inner mitochondrial membrane to continue cardiolipin synthesis. Fourth, magnesium-dependent phosphatidate cytidylyltransferase catalyzes the conversion of PA into CDP-diacylglycerol. Fifth, CDP-diacylglycerol--glycerol-3-phosphate 3-phosphatidyltransferase synthesizes phosphatidylglycerophosphate (PGP). Sixth, phosphatidylglycerophosphatase and protein-tyrosine phosphatase dephosphorylates PGP to form phosphatidylglycerol (PG). Last, cardiolipin synthase catalyzes the synthesis of cardiolipin by transferring a phosphatidyl group from a second CDP-diacylglycerol to PG. It requires a divalent metal cation cofactor.